Limosilactobacillus_vaginalis_MAG_01__testmultiplegenomes.RAST.fbamodel (TheMEMOLab/SalmonMicrobialGenomeAtlas_SMGA): Ubiquinone and other terpenoid-quinone biosynthesis
Organism: Limosilactobacillus vaginalis
11 reactions and 6 genes.
The model file names no subsystems; reactions are grouped by the subsystem or pathway that their identifiers have in BiGG, VMH, KEGG or MetaCyc, so a group may be only a fragment of its pathway.

1. L-Tyrosine:2-oxoglutarate aminotransferase (rxn00527_c0), EC 2.6.1.1, 2.6.1.5, 2.6.1.57
   2-Oxoglutarate + L-Tyrosine ⇌ L-Glutamate + p-hydroxyphenylpyruvate  (cytosol_0)
   Genes: (Limosilactobacillus_vaginalis_MAG_01__testmultiplegenomes.RAST.CDS.79 or Limosilactobacillus_vaginalis_MAG_01__testmultiplegenomes.RAST.CDS.283) or Limosilactobacillus_vaginalis_MAG_01__testmultiplegenomes.RAST.CDS.899

2. 1R 6R 6 hydroxy 2 succinylcyclohexa 2 4 diene 1 carboxylate hydrolyase 2 succinylbenzoate forming (rxn02832_c0), EC 4.2.1.113
   SHCHC → H2O + Succinylbenzoate  (cytosol_0)
   Genes: Limosilactobacillus_vaginalis_MAG_01__testmultiplegenomes.RAST.CDS.646

3. O-Succinylbenzoate:CoA ligase (AMP-forming) (rxn02831_c0), EC 6.2.1.26
   ATP + CoA + Succinylbenzoate → PPi + AMP + H+ + Succinylbenzoyl-CoA  (cytosol_0)
   Genes: Limosilactobacillus_vaginalis_MAG_01__testmultiplegenomes.RAST.CDS.545

4. 4 2 carboxyphenyl 4 oxobutanoyl CoA dehydratase cyclizing (rxn05024_c0), EC 4.1.3.36
   H+ + Succinylbenzoyl-CoA → H2O + 1,4-Dihydroxy-2-naphthoyl-CoA  (cytosol_0)
   Genes: Limosilactobacillus_vaginalis_MAG_01__testmultiplegenomes.RAST.CDS.546

5. S adenosyl L methionine 3 all trans octaprenylbenzene 1 2 diol 2 O methyltransferase (rxn03395_c0), EC 2.1.1.222
   2-Octaprenyl-6-hydroxyphenol + S-Adenosyl-L-methionine → H+ + S-Adenosyl-homocysteine + 2-Octaprenyl-6-methoxyphenol  (cytosol_0)
   Genes: unknown gene

6. all trans octaprenyl diphosphate 4 hydroxybenzoate 3 octaprenyltransferase (rxn03893_c0), EC 2.5.1.-, 2.5.1.39
   Farnesylfarnesylgeraniol + 4-Hydroxybenzoate → PPi + 3-Octaprenyl-4-hydroxybenzoate + H+  (cytosol_0)
   Genes: unknown gene

7. 3 octaprenyl 4 hydroxybenzoate carboxy lyase (rxn03393_c0), EC 4.1.1.-
   3-Octaprenyl-4-hydroxybenzoate + H+ → 2-Octaprenylphenol + CO2  (cytosol_0)
   Genes: unknown gene

8. rxn03397_c0, EC 2.1.1.201
   2-Octaprenyl-6-methoxy-1,4-benzoquinone + S-Adenosyl-L-methionine → S-Adenosyl-homocysteine + 2-Octaprenyl-3-methyl-6-methoxy-1,4-benzoquinone + H+  (cytosol_0)
   Genes: unknown gene

9. 2 Octaprenyl 3 methyl 6 methoxy 1 4 benzoquinone NADPH2 oxygen oxidoreductase (rxn04139_c0), EC 1.14.13.-
   NADPH + H+ + 2-Octaprenyl-3-methyl-6-methoxy-1,4-benzoquinone + O2 → 2-Octaprenyl-3-methyl-5-hydroxy-6-methoxy-1,4-benzoquinone + NADP + H2O  (cytosol_0)
   Genes: unknown gene

10. 3-demethylubiquinone-9 3-o-methyltransferase (rxn11946_c0), EC 2.1.1.64
   2-Octaprenyl-3-methyl-5-hydroxy-6-methoxy-1,4-benzoquinone + S-Adenosyl-L-methionine → S-Adenosyl-homocysteine + H+ + Ubiquinone-8  (cytosol_0)
   Genes: unknown gene

11. Chorismate hydroxymutase (rxn01258_c0), EC 5.4.4.2, 5.4.99.6
   Chorismate → Isochorismate  (cytosol_0)
   Genes: unknown gene

Genes: Limosilactobacillus_vaginalis_MAG_01__testmultiplegenomes.RAST.CDS.79, Limosilactobacillus_vaginalis_MAG_01__testmultiplegenomes.RAST.CDS.283, Limosilactobacillus_vaginalis_MAG_01__testmultiplegenomes.RAST.CDS.899, Limosilactobacillus_vaginalis_MAG_01__testmultiplegenomes.RAST.CDS.546, Limosilactobacillus_vaginalis_MAG_01__testmultiplegenomes.RAST.CDS.545, Limosilactobacillus_vaginalis_MAG_01__testmultiplegenomes.RAST.CDS.646